D-Glutamine and D-glutamate metabolism in Psychrobacter sp.
Subsystem of Psychrobacter_sp__S10_bc08__testmultiplegenomes_RAST_fbamodel_SEED_model (TheMEMOLab/SalmonMicrobialGenomeAtlas_SMGA), a genome-scale metabolic model of Psychrobacter sp.. It holds 3 reactions and 3 genes.
The model file names no subsystems; reactions are grouped by the subsystem or pathway that their identifiers have in BiGG, VMH, KEGG or MetaCyc, so a group may be only a fragment of its pathway.

- ATP + L-Alanine + UDP-MurNAc => ADP + Phosphate + H+ + UDP-N-acetylmuramoyl-L-alanine in the cytosol_0. UDP-N-acetylmuramate:L-alanine ligase (ADP-forming) (EC 6.3.2.8), encoded by Psychrobacter_sp._S10_bc08__testmultiplegenomes.RAST.CDS.1314.
- ATP + D-Glutamate + UDP-N-acetylmuramoyl-L-alanine => ADP + Phosphate + H+ + UDP-N-acetylmuramoyl-L-alanyl-D-glutamate in the cytosol_0. UDP-N-acetylmuramoyl-L-alanine:D-glutamate ligase(ADP-forming) (EC 6.3.2.9), encoded by Psychrobacter_sp._S10_bc08__testmultiplegenomes.RAST.CDS.948.
- L-Glutamate <=> D-Glutamate in the cytosol_0. glutamate racemase (EC 5.1.1.3), encoded by Psychrobacter_sp._S10_bc08__testmultiplegenomes.RAST.CDS.1058.